Purine metabolism in Saccharomyces cerevisiae
Subsystem of Lahtvee2016 - Automatically generated model for S. cerevisiae - ref1 (BioModels MODEL1511100018), a genome-scale metabolic model of Saccharomyces cerevisiae. It holds 19 reactions.

1. Phosphoribosylaminoimidazole-succinocarboxamide synthase, EC 6.3.2.6
   ATP + L-aspartate + 1-(5-phospho-D-ribosyl)-5-amino-4-imidazolecarboxylate <-> ADP + (2S)-2-[5-amino-1-(5-phospho-beta-D-ribosyl)imidazole-4-carboxamido]succinic acid + phosphate  (cytosol)

2. Adenylosuccinate lyase, EC 4.3.2.2
   (2S)-2-[5-amino-1-(5-phospho-beta-D-ribosyl)imidazole-4-carboxamido]succinic acid <-> fumarate + 5-amino-1-(5-phospho-D-ribosyl)imidazole-4-carboxamide  (cytosol)

3. Phosphoribosylaminoimidazolecarboxamide formyltransferase, EC 2.1.2.3
   10-formyltetrahydrofolate + 5-amino-1-(5-phospho-D-ribosyl)imidazole-4-carboxamide <-> 5-formamido-1-(5-phospho-D-ribosyl)imidazole-4-carboxamide + tetrahydrofolate  (cytosol)

4. IMP cyclohydrolase, EC 3.5.4.10
   5-formamido-1-(5-phospho-D-ribosyl)imidazole-4-carboxamide <-> IMP + H2O  (cytosol)

5. Adenylosuccinate synthetase, EC 6.3.4.4
   IMP + GTP + L-aspartate -> GDP + N6-(1,2-dicarboxyethyl)-AMP + phosphate  (cytosol)

6. Adenylosuccinate lyase, EC 4.3.2.2
   N6-(1,2-dicarboxyethyl)-AMP <-> AMP + fumarate  (cytosol)

7. Probable inosine-5'-monophosphate dehydrogenase IMD3, EC 1.1.1.205
   IMP + NAD(+) + H2O -> xanthosine 5'-phosphate + NADH  (cytosol)

8. GMP synthase [glutamine-hydrolyzing], EC 6.3.5.2
   xanthosine 5'-phosphate + ATP + L-glutamine + H2O -> AMP + GMP + L-glutamate + diphosphate  (cytosol)

9. Guanylate kinase, EC 2.7.4.8
   GMP + ATP <-> ADP + GDP  (cytosol)

10. Guanylate kinase, EC 2.7.4.8
   GMP + dATP <-> GDP + dADP  (cytosol)

11. Phosphoribosylaminoimidazole carboxylase, EC 4.1.1.21
   1-(5-phospho-D-ribosyl)-5-amino-4-imidazolecarboxylate <-> 5-amino-1-(5-phospho-D-ribosyl)imidazole + CO2  (cytosol)

12. Amidophosphoribosyltransferase, EC 2.4.2.14
   L-glutamine + 5-phospho-alpha-D-ribose 1-diphosphate + H2O -> 5-phospho-D-ribosylamine + L-glutamate + diphosphate  (cytosol)

13. Phosphoribosylamine--glycine ligase, EC 6.3.4.13
   ATP + glycine + 5-phospho-D-ribosylamine <-> ADP + N(1)-(5-phospho-D-ribosyl)glycinamide + phosphate  (cytosol)

14. Phosphoribosylglycinamide formyltransferase, EC 2.1.2.2
   10-formyltetrahydrofolate + N(1)-(5-phospho-D-ribosyl)glycinamide -> tetrahydrofolate + N(2)-formyl-N(1)-(5-phospho-D-ribosyl)glycinamide  (cytosol)

15. Phosphoribosylformylglycinamidine synthase, EC 6.3.5.3
   ATP + L-glutamine + N(2)-formyl-N(1)-(5-phospho-D-ribosyl)glycinamide + H2O -> ADP + L-glutamate + 2-formamido-N(1)-(5-phospho-D-ribosyl)acetamidine + phosphate  (cytosol)

16. Phosphoribosylformylglycinamidine cyclo-ligase, EC 6.3.3.1
   ATP + 2-formamido-N(1)-(5-phospho-D-ribosyl)acetamidine -> ADP + 5-amino-1-(5-phospho-D-ribosyl)imidazole + phosphate  (cytosol)

17. AMP deaminase, EC 3.5.4.6
   AMP + H2O -> IMP + NH3  (cytosol)

18. ATP adenylyltransferase, EC 2.7.7.53
   ADP + ATP -> P1,P4-bis(5'-adenosyl) tetraphosphate + phosphate  (cytosol)

19. Guanylate kinase, EC 2.7.4.8
   dGMP + ATP <-> dGDP + ADP  (cytosol)